Valine, leucine and isoleucine biosynthesis in Penicillium flavigenum
Subsystem of Penicillium flavigenum (RamanLab/Metabolic-Modelling-of-the-ISS-Microbiome), a genome-scale metabolic model of Penicillium flavigenum. It holds 5 reactions and 7 genes.
The model file names no subsystems; reactions are grouped by the subsystem or pathway that their identifiers have in BiGG, VMH, KEGG or MetaCyc, so a group may be only a fragment of its pathway.

1. 3-Isopropylmalate hydro-lyase, EC 4.2.1.33
   3-Isopropylmalate <=> H2O + 2-Isopropylmaleate  (cytosol)
   Genes: PENFLA_c058G02337
   Rhea 10678; KEGG R04001; MetaNetX MNXR100827, MNXR141683

2. 2-Isopropylmalate hydro-lyase, EC 4.2.1.33
   2-Isopropylmalate <=> H2O + 2-Isopropylmaleate  (cytosol)
   Genes: PENFLA_c058G02337
   Rhea 16296; KEGG R03968; MetaNetX MNXR100826, MNXR132709

3. 3-isopropylmalate dehydrogenase, EC 1.1.1.85
   3-Isopropylmalate + NAD <=> NADH + 2-isopropyl-3-oxosuccinate  (cytosol)
   Genes: PENFLA_c023G05095 and PENFLA_c011G05740
   Rhea 10895; KEGG R04426; MetaNetX MNXR100878, MNXR142034

4. acetyl-CoA:3-methyl-2-oxobutanoate C-acetyltransferase (thioester-hydrolysing, carboxymethyl-forming), EC 2.3.3.13, 4.1.3.12
   Acetyl-CoA + H2O + 3-Methyl-2-oxobutanoate => CoA + 2-Isopropylmalate  (m0)
   Genes: PENFLA_c017G08696
   Rhea 21527, 21525; KEGG R01213; MetaNetX MNXR100879, MNXR132738

5. (R)-2,3-dihydroxy-3-methylpentanoate:NADP+ oxidoreductase (isomerizing), EC 4.2.1.9
   2,3-Dihydroxy-3-methylvalerate => H2O + 3MOP  (m0)
   Genes: PENFLA_c013G08945 and PENFLA_c003G08736 and PENFLA_c008G06621
   Rhea 27695, 27697; KEGG R05070; MetaNetX MNXR97359, MNXR134508